Pathway: Biosynthesis of secondary metabolites - Spirosoma foliorum (part 3 of 3)
KEGG pathway sfol01110
Organism: Spirosoma foliorum (Prokaryotes > Bacteria > Bacteroidota > Spirosoma)
Derived from the reference map by orthology, which does not show that the pathway is active here.

Further reactions
- sn-Glycerol 3-phosphate <=> 1-Acyl-sn-glycerol 3-phosphate. Acyl phosphate + sn-Glycerol 3-phosphate <=> 1-Acyl-sn-glycerol 3-phosphate + Orthophosphate (R12241, EC 2.3.1.275). Catalysed by acyl phosphate:glycerol-3-phosphate acyltransferase: plsY (H3H32_33640).
- D-Ribulose 5-phosphate <=> D-Xylulose 5-phosphate (R01529, EC 5.1.3.1). Catalysed by ribulose-phosphate 3-epimerase: H3H32_14060.
- 2-Polyprenyl-6-methoxy-1,4-benzoquinone <=> 2-Polyprenyl-3-methyl-6-methoxy-1,4-benzoquinone. 2-Polyprenyl-6-methoxy-1,4-benzoquinone + S-Adenosyl-L-methionine <=> 2-Polyprenyl-3-methyl-6-methoxy-1,4-benzoquinone + S-Adenosyl-L-homocysteine (R08774). Catalysed by demethylmenaquinone methyltransferase / 2-methoxy-6-polyprenyl-1,4-benzoquinol methylase: ubiE.
- D-Fructose 6-phosphate <=> D-Fructose 1,6-bisphosphate. ATP + D-Fructose 6-phosphate <=> ADP + D-Fructose 1,6-bisphosphate (R00756, EC 2.7.1.11). Catalysed by 6-phosphofructokinase 1: pfkA (H3H32_22265).
- D-Fructose 1,6-bisphosphate <=> Glycerone phosphate + D-Glyceraldehyde 3-phosphate (R01068, EC 4.1.2.13). Catalysed by fructose-bisphosphate aldolase, class II: fbaA (H3H32_24705).
- D-Glyceraldehyde 3-phosphate <=> Glycerone phosphate (R01015, EC 5.3.1.1). Catalysed by triosephosphate isomerase (TIM): H3H32_30560.
- D-Glyceraldehyde 3-phosphate <=> 3-Phospho-D-glyceroyl phosphate. D-Glyceraldehyde 3-phosphate + Orthophosphate + NAD+ <=> 3-Phospho-D-glyceroyl phosphate + NADH + H+ (R01061, EC 1.2.1.12). Catalysed by glyceraldehyde 3-phosphate dehydrogenase (phosphorylating): gap (H3H32_12130), H3H32_23855.
- D-Glyceraldehyde 3-phosphate + D-Fructose 6-phosphate <=> D-Erythrose 4-phosphate + D-Xylulose 5-phosphate. D-Fructose 6-phosphate + D-Glyceraldehyde 3-phosphate <=> D-Erythrose 4-phosphate + D-Xylulose 5-phosphate (R01067, EC 2.2.1.1). Catalysed by transketolase: tkt (H3H32_12235), H3H32_14080, H3H32_14090, H3H32_15365, H3H32_15375, H3H32_17915, H3H32_17930, H3H32_31750, H3H32_31755.
- D-Glyceraldehyde 3-phosphate + Sedoheptulose 7-phosphate <=> D-Xylulose 5-phosphate + D-Ribose 5-phosphate. Sedoheptulose 7-phosphate + D-Glyceraldehyde 3-phosphate <=> D-Ribose 5-phosphate + D-Xylulose 5-phosphate (R01641, EC 2.2.1.1). Catalysed by transketolase: tkt, H3H32_14080, H3H32_14090, H3H32_15365, H3H32_15375, H3H32_17915, H3H32_17930, H3H32_31750, H3H32_31755.
- D-Ribose 5-phosphate <=> 5-Phospho-alpha-D-ribose 1-diphosphate. ATP + D-Ribose 5-phosphate <=> AMP + 5-Phospho-alpha-D-ribose 1-diphosphate (R01049, EC 2.7.6.1). Catalysed by ribose-phosphate pyrophosphokinase: H3H32_09345.
- D-Ribose 5-phosphate <=> D-Ribulose 5-phosphate (R01056, EC 5.3.1.6). Catalysed by ribose 5-phosphate isomerase B: H3H32_15880.
- D-Glyceraldehyde 3-phosphate + Sedoheptulose 7-phosphate <=> D-Erythrose 4-phosphate + D-Fructose 6-phosphate. Sedoheptulose 7-phosphate + D-Glyceraldehyde 3-phosphate <=> D-Erythrose 4-phosphate + D-Fructose 6-phosphate (R08575, EC 2.2.1.2). Catalysed by transaldolase: tal (H3H32_15805), fsa (H3H32_19755).
- D-Fructose 6-phosphate <=> D-Fructose 1,6-bisphosphate. D-Fructose 1,6-bisphosphate + H2O <=> D-Fructose 6-phosphate + Orthophosphate (R00762, EC 3.1.3.11). Catalysed by fructose-1,6-bisphosphatase I: fbp (H3H32_05045).
- 2-Oxoadipate <=> Glutaryl-CoA. 2-Oxoadipate + CoA + NAD+ <=> Glutaryl-CoA + CO2 + NADH + H+ (R01933, EC 1.2.1.-). Catalysed by dihydrolipoyl dehydrogenase: lpdA; 2-oxoglutarate dehydrogenase E2 component (dihydrolipoamide succinyltransferase): H3H32_17170, odhB.
- Glutaryl-CoA <=> Crotonoyl-CoA. Glutaryl-CoA + Electron-transferring flavoprotein <=> Crotonoyl-CoA + Reduced electron-transferring flavoprotein + CO2 (R02488, EC 1.3.8.6). Catalysed by glutaryl-CoA dehydrogenase: H3H32_17660.
- Deacetylcephalosporin C <=> Cephalosporin C. Cephalosporin C + H2O <=> Deacetylcephalosporin C + Acetate (R03062, EC 3.1.1.41). Catalysed by cephalosporin-C deacetylase: H3H32_11565.
- Indole <=> L-Tryptophan. L-Serine + Indole <=> L-Tryptophan + H2O (R00674, EC 4.2.1.20). Catalysed by tryptophan synthase alpha chain: H3H32_29940; tryptophan synthase beta chain: trpB.
- S-Adenosyl-L-methionine <=> S-Adenosylmethioninamine. S-Adenosyl-L-methionine + H+ <=> S-Adenosylmethioninamine + CO2 (R00178, EC 4.1.1.50). Catalysed by S-adenosylmethionine decarboxylase: H3H32_16580.
- L-Arginine <=> L-Citrulline. L-Arginine + H2O <=> L-Citrulline + Ammonia (R00552, EC 3.5.3.6). Catalysed by arginine deiminase: H3H32_24500.
- L-Arginine <=> Agmatine. L-Arginine <=> Agmatine + CO2 (R00566, EC 4.1.1.19). Catalysed by arginine decarboxylase: H3H32_30230.
- Agmatine <=> N-Carbamoylputrescine. Agmatine + H2O <=> N-Carbamoylputrescine + Ammonia (R01416, EC 3.5.3.12). Catalysed by agmatine deiminase: H3H32_18550.
- Agmatine <=> N1-[(S)-3-amino-3-carboxypropyl]agmatine. N1-[(S)-3-amino-3-carboxypropyl]agmatine + NADP+ + H2O <=> Agmatine + L-Aspartate 4-semialdehyde + NADPH + H+ (R13291, EC 1.5.1.55). Catalysed by carboxyaminopropylagmatine dehydrogenase: H3H32_23445.
- N1-[(S)-3-amino-3-carboxypropyl]agmatine <=> N1-(3-Aminopropyl)agmatine. N1-[(S)-3-amino-3-carboxypropyl]agmatine <=> N1-(3-Aminopropyl)agmatine + CO2 (R13284, EC 4.1.1.127). Catalysed by carboxyaminopropylagmatine decarboxylase: nspC (H3H32_23425).
- Propanoyl-CoA <=> (S)-Methylmalonyl-CoA. ATP + Propanoyl-CoA + HCO3- <=> ADP + Orthophosphate + (S)-Methylmalonyl-CoA (R01859, EC 6.4.1.3). Catalysed by propionyl-CoA carboxylase beta subunit: H3H32_16675.
- Prephenate <=> 3-(4-Hydroxyphenyl)pyruvate. Prephenate + NAD+ <=> 3-(4-Hydroxyphenyl)pyruvate + CO2 + NADH + H+ (R01728, EC 1.3.1.12). Catalysed by prephenate dehydrogenase: H3H32_25830.
- Isocitrate <=> Oxalosuccinate. Isocitrate + NADP+ <=> Oxalosuccinate + NADPH + H+ (R01899, EC 1.1.1.42). Catalysed by isocitrate dehydrogenase: H3H32_27490.
- Oxalosuccinate <=> 2-Oxoglutarate. Oxalosuccinate <=> 2-Oxoglutarate + CO2 (R00268, EC 1.1.1.42). Catalysed by isocitrate dehydrogenase: H3H32_27490.
- (S)-Malate <=> Oxaloacetate. (S)-Malate + Quinone <=> Oxaloacetate + Hydroquinone (R00361, EC 1.1.5.4). Catalysed by malate dehydrogenase (quinone): H3H32_15640.
- (S)-Malate <=> Fumarate. (S)-Malate <=> Fumarate + H2O (R01082, EC 4.2.1.2). Catalysed by fumarate hydratase, class II: fumC (H3H32_15835).
- D-Glucose 1-phosphate <=> ADP-glucose. ADP-glucose + H2O <=> AMP + D-Glucose 1-phosphate (R00951, EC 3.6.1.21). Catalysed by ADP-sugar diphosphatase: H3H32_32435.
- D-Glucose 1-phosphate <=> alpha-D-Glucose 6-phosphate (R00959, EC 5.4.2.2). Catalysed by phosphoglucomutase: H3H32_19565.
- alpha-D-Glucose 6-phosphate <=> beta-D-Glucose 6-phosphate (R02739, EC 5.3.1.9). Catalysed by glucose-6-phosphate isomerase: pgi (H3H32_01860).
- beta-D-Glucose 6-phosphate <=> D-Glucono-1,5-lactone 6-phosphate. beta-D-Glucose 6-phosphate + NADP+ <=> D-Glucono-1,5-lactone 6-phosphate + NADPH + H+ (R02736, EC 1.1.1.363, 1.1.1.49). Catalysed by glucose-6-phosphate 1-dehydrogenase: zwf (H3H32_15865).
- D-Glucono-1,5-lactone 6-phosphate <=> 6-Phospho-D-gluconate. D-Glucono-1,5-lactone 6-phosphate + H2O <=> 6-Phospho-D-gluconate (R02035, EC 3.1.1.31). Catalysed by 6-phosphogluconolactonase: pgl (H3H32_15855); 6-phosphogluconolactonase: H3H32_32370.
- 6-Phospho-D-gluconate <=> D-Ribulose 5-phosphate. 6-Phospho-D-gluconate + NADP+ <=> D-Ribulose 5-phosphate + CO2 + NADPH + H+ (R01528, EC 1.1.1.44). Catalysed by 6-phosphogluconate dehydrogenase: gnd (H3H32_09615), gnd (H3H32_25780).
- 6-Phospho-D-gluconate <=> D-Ribulose 5-phosphate. 6-Phospho-D-gluconate + NAD+ <=> D-Ribulose 5-phosphate + CO2 + NADH + H+ (R10221, EC 1.1.1.343). Catalysed by 6-phosphogluconate dehydrogenase: gnd.
- beta-D-Glucose 6-phosphate <=> D-Glucono-1,5-lactone 6-phosphate. beta-D-Glucose 6-phosphate + NAD+ <=> D-Glucono-1,5-lactone 6-phosphate + NADH + H+ (R10907, EC 1.1.1.363). Catalysed by glucose-6-phosphate 1-dehydrogenase: zwf.
- alpha-D-Glucose 6-phosphate <=> beta-D-Fructose 6-phosphate (R02740, EC 5.3.1.9). Catalysed by glucose-6-phosphate isomerase: pgi.
- alpha-D-Glucose 6-phosphate <=> D-Fructose 6-phosphate (R13199, EC 5.3.1.9). Catalysed by glucose-6-phosphate isomerase: pgi.
- D-Glucose 1-phosphate <=> D-Glucose 6-phosphate (R08639, EC 5.4.2.2). Catalysed by phosphoglucomutase: H3H32_19565.
- D-Glucose 6-phosphate <=> D-Glucose. ATP + D-Glucose <=> ADP + D-Glucose 6-phosphate (R00299, EC 2.7.1.2). Catalysed by glucokinase: H3H32_02900, H3H32_04750, H3H32_14185, H3H32_29585.
- D-Glucono-1,5-lactone <=> D-Gluconic acid. D-Glucono-1,5-lactone + H2O <=> D-Gluconic acid (R01519, EC 3.1.1.17). Catalysed by gluconolactonase: H3H32_06840, H3H32_20660, H3H32_25385, H3H32_31170.
- D-Gluconic acid <=> 6-Phospho-D-gluconate. ATP + D-Gluconic acid <=> ADP + 6-Phospho-D-gluconate (R01737, EC 2.7.1.12). Catalysed by gluconokinase: H3H32_01585.
- D-Glucose <=> D-Glucono-1,5-lactone. D-Glucose + Ubiquinone <=> D-Glucono-1,5-lactone + Ubiquinol (R06620, EC 1.1.5.2). Catalysed by quinoprotein glucose dehydrogenase: H3H32_04755, H3H32_06910, H3H32_13775, H3H32_18185, H3H32_18965, H3H32_21735, H3H32_25970, H3H32_33350, H3H32_35325.
- D-Glucose 6-phosphate <=> D-Fructose 6-phosphate (R00771, EC 5.3.1.9). Catalysed by glucose-6-phosphate isomerase: pgi.
- 1D-myo-Inositol 3-phosphate <=> myo-Inositol. 1D-myo-Inositol 3-phosphate + H2O <=> myo-Inositol + Orthophosphate (R01187, EC 3.1.3.25). Catalysed by myo-inositol-1(or 4)-monophosphatase: H3H32_11675.
- myo-Inositol <=> 2,4,6/3,5-Pentahydroxycyclohexanone. myo-Inositol + NAD+ <=> 2,4,6/3,5-Pentahydroxycyclohexanone + NADH + H+ (R01183, EC 1.1.1.18). Catalysed by myo-inositol 2-dehydrogenase / D-chiro-inositol 1-dehydrogenase: H3H32_29125.
- Starch <=> D-Glucose 1-phosphate. Starch + Orthophosphate <=> Amylose + D-Glucose 1-phosphate (R02111, EC 2.4.1.1). Catalysed by glycogen phosphorylase: glgP (H3H32_24070); 4-alpha-glucanotransferase: malQ (H3H32_29460).
- Starch <=> Maltose + Dextrin. Starch <=> Dextrin + Maltose (R02112, EC 3.2.1.1). Catalysed by alpha-amylase: H3H32_24190; maltose alpha-D-glucosyltransferase / alpha-amylase: treS (H3H32_26770).
- Maltodextrin <=> Maltose. Maltodextrin + H2O <=> Maltose (R11262, EC 3.2.1.1). Catalysed by alpha-amylase: H3H32_24190; maltose alpha-D-glucosyltransferase / alpha-amylase: treS.
- alpha,alpha-Trehalose <=> D-Glucose. alpha,alpha-Trehalose + H2O <=> 2 D-Glucose (R00010, EC 3.2.1.28). Catalysed by alpha,alpha-trehalase: treA (H3H32_26765).
- L-Homoserine <=> O-Succinyl-L-homoserine. Succinyl-CoA + L-Homoserine <=> CoA + O-Succinyl-L-homoserine (R01777, EC 2.3.1.46). Catalysed by homoserine O-acetyltransferase/O-succinyltransferase: metX (H3H32_24935).
- O-Succinyl-L-homoserine <=> Succinate + L-Cystathionine. O-Succinyl-L-homoserine + L-Cysteine <=> L-Cystathionine + Succinate (R03260, EC 2.5.1.48). Catalysed by cystathionine gamma-synthase: H3H32_14900, H3H32_21195.
- Succinate <=> Succinyl-CoA. ATP + Succinate + CoA <=> ADP + Orthophosphate + Succinyl-CoA (R00405, EC 6.2.1.5). Catalysed by succinyl-CoA synthetase alpha subunit: sucD (H3H32_20790); succinyl-CoA synthetase beta subunit: sucC (H3H32_17890).
- Succinate <=> Fumarate. Quinone + Succinate <=> Hydroquinone + Fumarate (R02164, EC 1.3.5.1). Catalysed by succinate dehydrogenase flavoprotein subunit: H3H32_28800; succinate dehydrogenase iron-sulfur subunit: H3H32_28795; succinate dehydrogenase cytochrome b subunit: H3H32_11905, H3H32_28805.
- L-Threonine <=> Glycine. L-Threonine <=> Glycine + Acetaldehyde (R00751, EC 4.1.2.48). Catalysed by threonine aldolase: H3H32_09490.
- L-Threonine <=> 2-Oxobutanoate. L-Threonine <=> 2-Oxobutanoate + Ammonia (R00996, EC 4.3.1.19). Catalysed by threonine dehydratase: ilvA.
- Links Echinenone and 3'-Hydroxyechinenone. Echinenone + 2 Reduced ferredoxin + H+ + Oxygen <=> 3'-Hydroxyechinenone + 2 Oxidized ferredoxin + H2O (R07561, EC 1.14.15.24). Catalysed by beta-carotene 3-hydroxylase: H3H32_32310.
- Links 3'-Hydroxyechinenone and Adonixanthin. 3'-Hydroxyechinenone + 2 Reduced ferredoxin + H+ + Oxygen <=> Adonixanthin + 2 Oxidized ferredoxin + H2O (R07569, EC 1.14.15.24). Catalysed by beta-carotene 3-hydroxylase: H3H32_32310.
- Echinenone <=> 3-Hydroxyechinenone. Echinenone + 2 Reduced ferredoxin + H+ + Oxygen <=> 3-Hydroxyechinenone + 2 Oxidized ferredoxin + H2O (R07562, EC 1.14.15.24). Catalysed by beta-carotene 3-hydroxylase: H3H32_32310.
- 3-Hydroxyechinenone <=> Adonixanthin. 3-Hydroxyechinenone + 2 Reduced ferredoxin + H+ + Oxygen <=> Adonixanthin + 2 Oxidized ferredoxin + H2O (R07570, EC 1.14.15.24). Catalysed by beta-carotene 3-hydroxylase: H3H32_32310.
- Penicillin <=> 6-Aminopenicillanate. Penicillin + H2O <=> Carboxylate + 6-Aminopenicillanate (R02170, EC 3.5.1.11). Catalysed by penicillin G amidase: H3H32_25465, H3H32_31920.
- Penicillin <=> Penicilloic acid. Penicillin + H2O <=> Penicilloic acid (R06363, EC 3.5.2.6). Catalysed by beta-lactamase class A: bla (H3H32_06035), bla (H3H32_21200).
- Fe-coproporphyrin III <=> Coproporphyrin III. Fe-coproporphyrin III + 2 H+ <=> Coproporphyrin III + Fe2+ (R11329, EC 4.99.1.9). Catalysed by protoporphyrin/coproporphyrin ferrochelatase: hemH.
- Aminofructose 6-phosphate <=> Iminoerythrose 4-phosphate. Aminofructose 6-phosphate + D-Ribose 5-phosphate <=> Iminoerythrose 4-phosphate + Sedoheptulose 7-phosphate (R06590, EC 2.2.1.1). Catalysed by transketolase: tkt, H3H32_14080, H3H32_14090, H3H32_15365, H3H32_15375, H3H32_17915, H3H32_17930, H3H32_31750, H3H32_31755.
- AMP <=> ADP. ATP + AMP <=> 2 ADP (R00127, EC 2.7.4.3). Catalysed by adenylate kinase: H3H32_29280.
- IMP <=> 1-(5'-Phosphoribosyl)-5-formamido-4-imidazolecarboxamide. IMP + H2O <=> 1-(5'-Phosphoribosyl)-5-formamido-4-imidazolecarboxamide (R01127, EC 3.5.4.10). Catalysed by phosphoribosylaminoimidazolecarboxamide formyltransferase / IMP cyclohydrolase: purH (H3H32_31030).
- IMP <=> Xanthosine 5'-phosphate. IMP + NAD+ + H2O <=> Xanthosine 5'-phosphate + NADH + H+ (R01130, EC 1.1.1.205). Catalysed by IMP dehydrogenase: guaB (H3H32_19030).
- Xanthosine 5'-phosphate <=> Xanthine. Xanthosine 5'-phosphate + Diphosphate <=> Xanthine + 5-Phospho-alpha-D-ribose 1-diphosphate (R02142, EC 2.4.2.8). Catalysed by hypoxanthine phosphoribosyltransferase: hpt (H3H32_31875).
- Xanthosine 5'-phosphate <=> Xanthosine. Xanthosine 5'-phosphate + H2O <=> Xanthosine + Orthophosphate (R02719, EC 3.1.3.5). Catalysed by 5'-nucleotidase: H3H32_01050; 5'/3'-nucleotidase: surE (H3H32_05335).
- Xanthosine <=> Xanthine. Xanthosine + Orthophosphate <=> Xanthine + alpha-D-Ribose 1-phosphate (R02297, EC 2.4.2.1). Catalysed by purine-nucleoside phosphorylase: H3H32_26870.
- L-Asparagine <=> L-Aspartate. L-Asparagine + H2O <=> L-Aspartate + Ammonia (R00485, EC 3.5.1.1). Catalysed by L-asparaginase: H3H32_10580.
- Sulfate <=> Adenylyl sulfate. ATP + Sulfate <=> Diphosphate + Adenylyl sulfate (R00529, EC 2.7.7.4). Catalysed by sulfate adenylyltransferase subunit 1: H3H32_09370; sulfate adenylyltransferase subunit 2: cysD (H3H32_09385).
- L-Asparagine <=> L-Aspartate. ATP + L-Aspartate + L-Glutamine + H2O <=> AMP + Diphosphate + L-Asparagine + L-Glutamate (R00578, EC 6.3.5.4). Catalysed by asparagine synthase (glutamine-hydrolysing): H3H32_27110.
- N-Acetylornithine <=> L-Ornithine. N-Acetylornithine + H2O <=> Acetate + L-Ornithine (R00669, EC 3.5.1.16). Catalysed by acetylornithine deacetylase: H3H32_00775.
- Ethanol <=> Acetaldehyde. Ethanol + NADP+ <=> Acetaldehyde + NADPH + H+ (R00746, EC 1.1.1.2). Catalysed by alcohol dehydrogenase (NADP+): H3H32_10350.
- Ethanol <=> Acetaldehyde. Ethanol + NAD+ <=> Acetaldehyde + NADH + H+ (R00754, EC 1.1.1.1). Catalysed by alcohol dehydrogenase: H3H32_10360; alcohol dehydrogenase, propanol-preferring: adhP (H3H32_24055).
- 5-Phosphoribosylamine <=> 5-Phospho-alpha-D-ribose 1-diphosphate. 5-Phosphoribosylamine + Diphosphate + L-Glutamate <=> L-Glutamine + 5-Phospho-alpha-D-ribose 1-diphosphate + H2O (R01072, EC 2.4.2.14). Catalysed by amidophosphoribosyltransferase: H3H32_33860.
- L-Leucine <=> 4-Methyl-2-oxopentanoate. L-Leucine + 2-Oxoglutarate <=> 4-Methyl-2-oxopentanoate + L-Glutamate (R01090, EC 2.6.1.42). Catalysed by branched-chain amino acid aminotransferase: H3H32_09160.
- Butanoyl-CoA <=> Crotonoyl-CoA. Butanoyl-CoA + FAD <=> FADH2 + Crotonoyl-CoA (R01175, EC 1.3.8.1, 1.3.8.7). Catalysed by butyryl-CoA dehydrogenase: H3H32_23510; acyl-CoA dehydrogenase: H3H32_16935.
- alpha-D-Glucose <=> beta-D-Glucose (R01602, EC 5.1.3.3). Catalysed by aldose 1-epimerase: H3H32_04985, H3H32_20435.
- beta-D-Glucose <=> beta-D-Glucose 6-phosphate. ATP + beta-D-Glucose <=> ADP + beta-D-Glucose 6-phosphate (R01600, EC 2.7.1.2). Catalysed by glucokinase: H3H32_02900, H3H32_04750, H3H32_14185, H3H32_29585.
- alpha-D-Glucose <=> alpha-D-Glucose 6-phosphate. ATP + alpha-D-Glucose <=> ADP + alpha-D-Glucose 6-phosphate (R01786, EC 2.7.1.2). Catalysed by glucokinase: H3H32_02900, H3H32_04750, H3H32_14185, H3H32_29585.
- (S)-3-Hydroxybutanoyl-CoA <=> Acetoacetyl-CoA. (S)-3-Hydroxybutanoyl-CoA + NAD+ <=> Acetoacetyl-CoA + NADH + H+ (R01975, EC 1.1.1.35). Catalysed by 3-hydroxyacyl-CoA dehydrogenase / enoyl-CoA hydratase / 3-hydroxybutyryl-CoA epimerase: H3H32_28025.
- N-Acetylornithine <=> N-Acetyl-L-glutamate 5-semialdehyde. N-Acetylornithine + 2-Oxoglutarate <=> N-Acetyl-L-glutamate 5-semialdehyde + L-Glutamate (R02283, EC 2.6.1.11). Catalysed by acetylornithine/N-succinyldiaminopimelate aminotransferase: H3H32_19230.
- Bilirubin beta-diglucuronide <=> D-Urobilinogen. Bilirubin beta-diglucuronide + 2 H2O + 3 Reduced acceptor <=> D-Urobilinogen + 2 D-Glucuronate + 3 Acceptor (R04979, EC 3.2.1.31). Catalysed by beta-glucuronidase: H3H32_30620.
- Prunasin <=> Mandelonitrile. Prunasin + H2O <=> Mandelonitrile + D-Glucose (R02558, EC 3.2.1.21). Catalysed by beta-glucosidase: H3H32_05155; beta-glucosidase: H3H32_10175.
- Long-chain acyl-CoA <=> Long-chain alcohol. Long-chain acyl-CoA + 2 NADPH + 2 H+ <=> Long-chain alcohol + 2 NADP+ + CoA (R10104, EC 1.2.1.84). Catalysed by alcohol-forming fatty acyl-CoA reductase: H3H32_26885.
- Prunasin <=> Amygdalin. Prunasin + D-Glucose <=> Amygdalin + H2O (R02985, EC 3.2.1.21). Catalysed by beta-glucosidase: H3H32_05155; beta-glucosidase: H3H32_10175.
- (S)-3-Hydroxybutanoyl-CoA <=> Crotonoyl-CoA. (S)-3-Hydroxybutanoyl-CoA <=> Crotonoyl-CoA + H2O (R03026, EC 4.2.1.17). Catalysed by 3-hydroxyacyl-CoA dehydrogenase / enoyl-CoA hydratase / 3-hydroxybutyryl-CoA epimerase: H3H32_28025.
- (S)-2-Methylbutanoyl-CoA <=> 2-Methylbut-2-enoyl-CoA. (S)-2-Methylbutanoyl-CoA + Acceptor <=> 2-Methylbut-2-enoyl-CoA + Reduced acceptor (R03172, EC 1.3.8.1, 1.3.8.7). Catalysed by butyryl-CoA dehydrogenase: H3H32_23510; acyl-CoA dehydrogenase: H3H32_16935.
- 5-Phosphoribosylamine <=> 5'-Phosphoribosylglycinamide. ATP + 5-Phosphoribosylamine + Glycine <=> ADP + Orthophosphate + 5'-Phosphoribosylglycinamide (R04144, EC 6.3.4.13). Catalysed by phosphoribosylamine---glycine ligase: purD (H3H32_33825).
- 5'-Phosphoribosylglycinamide <=> 5'-Phosphoribosyl-N-formylglycinamide. 10-Formyltetrahydrofolate + 5'-Phosphoribosylglycinamide <=> Tetrahydrofolate + 5'-Phosphoribosyl-N-formylglycinamide (R04325, EC 2.1.2.2). Catalysed by phosphoribosylglycinamide formyltransferase 1: purN (H3H32_28145).
- 5'-Phosphoribosyl-N-formylglycinamide <=> 2-(Formamido)-N1-(5'-phosphoribosyl)acetamidine. ATP + 5'-Phosphoribosyl-N-formylglycinamide + L-Glutamine + H2O <=> ADP + Orthophosphate + 2-(Formamido)-N1-(5'-phosphoribosyl)acetamidine + L-Glutamate (R04463, EC 6.3.5.3). Catalysed by phosphoribosylformylglycinamidine synthase subunit PurS: purS (H3H32_19700); phosphoribosylformylglycinamidine synthase subunit PurQ / glutaminase: purQ; phosphoribosylformylglycinamidine synthase subunit PurL: purL (H3H32_11665).
- 2-(Formamido)-N1-(5'-phosphoribosyl)acetamidine <=> Aminoimidazole ribotide. ATP + 2-(Formamido)-N1-(5'-phosphoribosyl)acetamidine <=> ADP + Orthophosphate + Aminoimidazole ribotide (R04208, EC 6.3.3.1). Catalysed by phosphoribosylformylglycinamidine cyclo-ligase: H3H32_33990.
- Aminoimidazole ribotide <=> 5-Carboxyamino-1-(5-phospho-D-ribosyl)imidazole. ATP + Aminoimidazole ribotide + HCO3- <=> ADP + Orthophosphate + 5-Carboxyamino-1-(5-phospho-D-ribosyl)imidazole (R07404, EC 6.3.4.18). Catalysed by 5-(carboxyamino)imidazole ribonucleotide synthase: H3H32_18945.
- 5-Carboxyamino-1-(5-phospho-D-ribosyl)imidazole <=> 1-(5-Phospho-D-ribosyl)-5-amino-4-imidazolecarboxylate (R07405, EC 5.4.99.18). Catalysed by 5-(carboxyamino)imidazole ribonucleotide mutase: purE (H3H32_33970).
- 1-(5-Phospho-D-ribosyl)-5-amino-4-imidazolecarboxylate <=> 1-(5'-Phosphoribosyl)-5-amino-4-(N-succinocarboxamide)-imidazole. ATP + 1-(5-Phospho-D-ribosyl)-5-amino-4-imidazolecarboxylate + L-Aspartate <=> ADP + Orthophosphate + 1-(5'-Phosphoribosyl)-5-amino-4-(N-succinocarboxamide)-imidazole (R04591, EC 6.3.2.6). Catalysed by phosphoribosylaminoimidazole-succinocarboxamide synthase: H3H32_15700.
- 1-(5'-Phosphoribosyl)-5-amino-4-(N-succinocarboxamide)-imidazole <=> 1-(5'-Phosphoribosyl)-5-amino-4-imidazolecarboxamide. 1-(5'-Phosphoribosyl)-5-amino-4-(N-succinocarboxamide)-imidazole <=> Fumarate + 1-(5'-Phosphoribosyl)-5-amino-4-imidazolecarboxamide (R04559, EC 4.3.2.2). Catalysed by adenylosuccinate lyase: purB (H3H32_33655).
- 1-(5'-Phosphoribosyl)-5-amino-4-imidazolecarboxamide <=> 1-(5'-Phosphoribosyl)-5-formamido-4-imidazolecarboxamide. 10-Formyltetrahydrofolate + 1-(5'-Phosphoribosyl)-5-amino-4-imidazolecarboxamide <=> Tetrahydrofolate + 1-(5'-Phosphoribosyl)-5-formamido-4-imidazolecarboxamide (R04560, EC 2.1.2.3). Catalysed by phosphoribosylaminoimidazolecarboxamide formyltransferase / IMP cyclohydrolase: purH.
- (2S,3S)-3-Hydroxy-2-methylbutanoyl-CoA <=> 2-Methylacetoacetyl-CoA. (2S,3S)-3-Hydroxy-2-methylbutanoyl-CoA + NAD+ <=> 2-Methylacetoacetyl-CoA + NADH + H+ (R04203, EC 1.1.1.35). Catalysed by 3-hydroxyacyl-CoA dehydrogenase / enoyl-CoA hydratase / 3-hydroxybutyryl-CoA epimerase: H3H32_28025.
- (2S,3S)-3-Hydroxy-2-methylbutanoyl-CoA <=> 2-Methylbut-2-enoyl-CoA. (2S,3S)-3-Hydroxy-2-methylbutanoyl-CoA <=> 2-Methylbut-2-enoyl-CoA + H2O (R04204, EC 4.2.1.17). Catalysed by 3-hydroxyacyl-CoA dehydrogenase / enoyl-CoA hydratase / 3-hydroxybutyryl-CoA epimerase: H3H32_28025.
- 2-Octaprenyl-6-methoxy-1,4-benzoquinone <=> 2-Octaprenyl-3-methyl-6-methoxy-1,4-benzoquinone. 2-Octaprenyl-6-methoxy-1,4-benzoquinone + S-Adenosyl-L-methionine <=> 2-Octaprenyl-3-methyl-6-methoxy-1,4-benzoquinone + S-Adenosyl-L-homocysteine (R04990). Catalysed by demethylmenaquinone methyltransferase / 2-methoxy-6-polyprenyl-1,4-benzoquinol methylase: ubiE.
- Lathosterol <=> 7-Dehydrocholesterol. Lathosterol + 2 Ferrocytochrome b5 + Oxygen + 2 H+ <=> 7-Dehydrocholesterol + 2 Ferricytochrome b5 + 2 H2O (R07215, EC 1.14.19.20). Catalysed by Delta7-sterol 5-desaturase: H3H32_19645.
- UDP-glucose <=> D-Glucose 1-phosphate. UTP + D-Glucose 1-phosphate <=> Diphosphate + UDP-glucose (R00289, EC 2.7.7.9). Catalysed by UTP--glucose-1-phosphate uridylyltransferase: galU (H3H32_00450), H3H32_02810.
- UDP-glucose <=> Amylose. UDP-glucose + Amylose <=> UDP + Amylose (R00292, EC 2.4.1.11). Catalysed by glycogen synthase: H3H32_32285.
- D-Fructose <=> D-Fructose 6-phosphate. ATP + D-Fructose <=> ADP + D-Fructose 6-phosphate (R00760, EC 2.7.1.4). Catalysed by fructokinase: H3H32_02545, H3H32_14730, H3H32_16000, H3H32_18770, H3H32_20570.
- Sucrose <=> D-Fructose. Sucrose + H2O <=> D-Fructose + D-Glucose (R00801, EC 3.2.1.20). Catalysed by alpha-glucosidase: H3H32_07125, H3H32_07140, H3H32_08050.
- UDP-glucose <=> alpha,alpha'-Trehalose 6-phosphate. UDP-glucose + alpha-D-Glucose 6-phosphate <=> UDP + alpha,alpha'-Trehalose 6-phosphate (R02737, EC 2.4.1.15). Catalysed by trehalose 6-phosphate synthase/phosphatase: H3H32_26785.
- alpha,alpha'-Trehalose 6-phosphate <=> alpha,alpha-Trehalose. alpha,alpha'-Trehalose 6-phosphate + H2O <=> alpha,alpha-Trehalose + Orthophosphate (R02778, EC 3.1.3.12). Catalysed by trehalose 6-phosphate synthase/phosphatase: H3H32_26785.
- Prephytoene diphosphate <=> all-trans-Phytoene + Diphosphate (R07270, EC 2.5.1.32). Catalysed by 15-cis-phytoene synthase: H3H32_33800.
- Episterol + 2 Ferrocytochrome b5 + Oxygen + 2 H+ <=> 5,7,24(28)-Ergostatrienol + 2 Ferricytochrome b5 + 2 H2O (R07505). Catalysed by Delta7-sterol 5-desaturase: H3H32_19645.
- Enzyme N6-(dihydrolipoyl)lysine + NAD+ <=> Enzyme N6-(lipoyl)lysine + NADH + H+ (R07618, EC 1.8.1.4). Catalysed by dihydrolipoyl dehydrogenase: lpdA.

Other genes on the map
- plsX (H3H32_30780): phosphate acyltransferase PlsX [K03621; EC 2.3.1.274]
- H3H32_09775: VCBS repeat-containing protein [K21162]
- H3H32_29090: VCBS repeat-containing protein [K21162]

Modules complete in this genome
- Lysine biosynthesis, DAP aminotransferase pathway, aspartate => lysine (M00527)
- Valine/isoleucine biosynthesis, pyruvate => valine / 2-oxobutanoate => isoleucine (M00019)
- Cysteine biosynthesis, serine => cysteine (M00021)
- Tryptophan biosynthesis, chorismate => tryptophan (M00023)
- Histidine biosynthesis, PRPP => histidine (M00026)
- Threonine biosynthesis, aspartate => homoserine => threonine (M00018)
- Heme biosynthesis, plants and bacteria, glutamate => heme (M00121)
- Lycopene biosynthesis, geranylgeranyl-PP => lycopene (M00097)
- Leucine biosynthesis, 2-oxoisovalerate => 2-oxoisocaproate (M00432)
- dTDP-L-Rha biosynthesis, Glc-1P => dTDP-L-Rha (M00793)
- Zeaxanthin biosynthesis, lycopene => beta-carotene => zeaxanthin (M01045)

Related pathways
- Glycolysis / Gluconeogenesis; Citrate cycle (TCA cycle); Pentose phosphate pathway; Ascorbate and aldarate metabolism; Steroid biosynthesis; Ubiquinone and other terpenoid-quinone biosynthesis; Arginine biosynthesis; Purine metabolism; Alanine, aspartate and glutamate metabolism; Glycine, serine and threonine metabolism; Monobactam biosynthesis; Cysteine and methionine metabolism; Valine, leucine and isoleucine degradation; Valine, leucine and isoleucine biosynthesis; Lysine biosynthesis; Penicillin and cephalosporin biosynthesis; Carbapenem biosynthesis; Histidine metabolism; Tryptophan metabolism; Phenylalanine, tyrosine and tryptophan biosynthesis; Novobiocin biosynthesis; Phenazine biosynthesis; Phosphonate and phosphinate metabolism; Cyanoamino acid metabolism; Starch and sucrose metabolism; Streptomycin biosynthesis; Polyketide sugar unit biosynthesis; Acarbose and validamycin biosynthesis; Glycerophospholipid metabolism; alpha-Linolenic acid metabolism; Glyoxylate and dicarboxylate metabolism; Butanoate metabolism; Riboflavin metabolism; Pantothenate and CoA biosynthesis; Porphyrin metabolism; Terpenoid backbone biosynthesis; Carotenoid biosynthesis; Biosynthesis of various plant secondary metabolites
